Reactions with no subsystem in an organism or community that the file does not name (part 86 of 106)
Subsystem of modelKMX_Humantransferin (edkerk/pcSecYeastSpecies), a genome-scale metabolic model of an organism or community that the file does not name. It holds 17128 reactions and 738 genes.

15530. r_KLMA_60439_peptide_translation
   1723 ATP + 3446 H2O + 1723 GTP + 41 Val-tRNA(Val) + 53 Ile-tRNA(Ile) + 84 Leu-tRNA(Leu) + 8 Trp-tRNA(Trp) + 12 Met-tRNA(Met) + 11 Cys-tRNA(Cys) + 26 His-tRNA(His) + 28 Tyr-tRNA(Tyr) + 53 Ala-tRNA(Ala) + 48 Asn-tRNA(Asn) + 35 Gln-tRNA(Gln) + 41 Gly-tRNA(Gly) + 58 Lys-tRNA(Lys) + 43 Phe-tRNA(Phe) + 36 Pro-tRNA(Pro) + 93 Ser-tRNA(Ser) + 50 Thr-tRNA(Thr) + 51 Asp-tRNA(Asp) + 38 s_0428 + 52 s_0748 => 3446 H+ + 1723 ADP + 3446 phosphate + 1723 GDP + 41 tRNA(Val), cytoplasmic + 53 tRNA(Ile), cytoplasmic + 84 tRNA(Leu), cytoplasmic + 8 tRNA(Trp), cytoplasmic + 12 tRNA(Met), cytoplasmic + 11 tRNA(Cys), cytoplasmic + 26 tRNA(His), cytoplasmic + 28 tRNA(Tyr), cytoplasmic + 53 tRNA(Ala), cytoplasmic + 48 tRNA(Asn), cytoplasmic + 35 tRNA(Gln), cytoplasmic + 41 tRNA(Gly), cytoplasmic + 58 tRNA(Lys), cytoplasmic + 43 tRNA(Phe), cytoplasmic + 36 tRNA(Pro), cytoplasmic + 93 tRNA(Ser), cytoplasmic + 50 tRNA(Thr), cytoplasmic + 51 tRNA(Asp), cytoplasmic + KLMA 60439 peptide + 38 s_1583 + 52 s_1591  (cytoplasm)

15531. r_KLMA_60442_peptide_translation
   1051 ATP + 2102 H2O + 1051 GTP + 39 Val-tRNA(Val) + 48 Ile-tRNA(Ile) + 43 Leu-tRNA(Leu) + 2 Trp-tRNA(Trp) + 10 Met-tRNA(Met) + 8 Cys-tRNA(Cys) + 10 His-tRNA(His) + 9 Tyr-tRNA(Tyr) + 37 Ala-tRNA(Ala) + 21 Asn-tRNA(Asn) + 20 Gln-tRNA(Gln) + 41 Gly-tRNA(Gly) + 40 Lys-tRNA(Lys) + 16 Phe-tRNA(Phe) + 30 Pro-tRNA(Pro) + 29 Ser-tRNA(Ser) + 24 Thr-tRNA(Thr) + 34 Asp-tRNA(Asp) + 25 s_0428 + 39 s_0748 => 2102 H+ + 1051 ADP + 2102 phosphate + 1051 GDP + 39 tRNA(Val), cytoplasmic + 48 tRNA(Ile), cytoplasmic + 43 tRNA(Leu), cytoplasmic + 2 tRNA(Trp), cytoplasmic + 10 tRNA(Met), cytoplasmic + 8 tRNA(Cys), cytoplasmic + 10 tRNA(His), cytoplasmic + 9 tRNA(Tyr), cytoplasmic + 37 tRNA(Ala), cytoplasmic + 21 tRNA(Asn), cytoplasmic + 20 tRNA(Gln), cytoplasmic + 41 tRNA(Gly), cytoplasmic + 40 tRNA(Lys), cytoplasmic + 16 tRNA(Phe), cytoplasmic + 30 tRNA(Pro), cytoplasmic + 29 tRNA(Ser), cytoplasmic + 24 tRNA(Thr), cytoplasmic + 34 tRNA(Asp), cytoplasmic + KLMA 60442 peptide + 25 s_1583 + 39 s_1591  (cytoplasm)

15532. r_KLMA_60445_peptide_translation
   931 ATP + 1862 H2O + 931 GTP + 36 Val-tRNA(Val) + 24 Ile-tRNA(Ile) + 38 Leu-tRNA(Leu) + 3 Trp-tRNA(Trp) + 7 Met-tRNA(Met) + 7 Cys-tRNA(Cys) + 8 His-tRNA(His) + 26 Tyr-tRNA(Tyr) + 38 Ala-tRNA(Ala) + 23 Asn-tRNA(Asn) + 11 Gln-tRNA(Gln) + 33 Gly-tRNA(Gly) + 35 Lys-tRNA(Lys) + 18 Phe-tRNA(Phe) + 21 Pro-tRNA(Pro) + 35 Ser-tRNA(Ser) + 29 Thr-tRNA(Thr) + 32 Asp-tRNA(Asp) + 16 s_0428 + 25 s_0748 => 1862 H+ + 931 ADP + 1862 phosphate + 931 GDP + 36 tRNA(Val), cytoplasmic + 24 tRNA(Ile), cytoplasmic + 38 tRNA(Leu), cytoplasmic + 3 tRNA(Trp), cytoplasmic + 7 tRNA(Met), cytoplasmic + 7 tRNA(Cys), cytoplasmic + 8 tRNA(His), cytoplasmic + 26 tRNA(Tyr), cytoplasmic + 38 tRNA(Ala), cytoplasmic + 23 tRNA(Asn), cytoplasmic + 11 tRNA(Gln), cytoplasmic + 33 tRNA(Gly), cytoplasmic + 35 tRNA(Lys), cytoplasmic + 18 tRNA(Phe), cytoplasmic + 21 tRNA(Pro), cytoplasmic + 35 tRNA(Ser), cytoplasmic + 29 tRNA(Thr), cytoplasmic + 32 tRNA(Asp), cytoplasmic + KLMA 60445 peptide + 16 s_1583 + 25 s_1591  (cytoplasm)

15533. r_KLMA_60451_peptide_translation
   527 ATP + 1054 H2O + 527 GTP + 18 Val-tRNA(Val) + 16 Ile-tRNA(Ile) + 24 Leu-tRNA(Leu) + 3 Trp-tRNA(Trp) + 8 Met-tRNA(Met) + 2 Cys-tRNA(Cys) + 6 His-tRNA(His) + 4 Tyr-tRNA(Tyr) + 17 Ala-tRNA(Ala) + 13 Asn-tRNA(Asn) + 9 Gln-tRNA(Gln) + 12 Gly-tRNA(Gly) + 24 Lys-tRNA(Lys) + 10 Phe-tRNA(Phe) + 14 Pro-tRNA(Pro) + 19 Ser-tRNA(Ser) + 18 Thr-tRNA(Thr) + 14 Asp-tRNA(Asp) + 10 s_0428 + 22 s_0748 => 1054 H+ + 527 ADP + 1054 phosphate + 527 GDP + 18 tRNA(Val), cytoplasmic + 16 tRNA(Ile), cytoplasmic + 24 tRNA(Leu), cytoplasmic + 3 tRNA(Trp), cytoplasmic + 8 tRNA(Met), cytoplasmic + 2 tRNA(Cys), cytoplasmic + 6 tRNA(His), cytoplasmic + 4 tRNA(Tyr), cytoplasmic + 17 tRNA(Ala), cytoplasmic + 13 tRNA(Asn), cytoplasmic + 9 tRNA(Gln), cytoplasmic + 12 tRNA(Gly), cytoplasmic + 24 tRNA(Lys), cytoplasmic + 10 tRNA(Phe), cytoplasmic + 14 tRNA(Pro), cytoplasmic + 19 tRNA(Ser), cytoplasmic + 18 tRNA(Thr), cytoplasmic + 14 tRNA(Asp), cytoplasmic + KLMA 60451 peptide + 10 s_1583 + 22 s_1591  (cytoplasm)

15534. r_KLMA_60452_peptide_translation
   705 ATP + 1410 H2O + 705 GTP + 23 Val-tRNA(Val) + 23 Ile-tRNA(Ile) + 35 Leu-tRNA(Leu) + 2 Trp-tRNA(Trp) + 9 Met-tRNA(Met) + 5 Cys-tRNA(Cys) + 7 His-tRNA(His) + 12 Tyr-tRNA(Tyr) + 25 Ala-tRNA(Ala) + 20 Asn-tRNA(Asn) + 10 Gln-tRNA(Gln) + 32 Gly-tRNA(Gly) + 19 Lys-tRNA(Lys) + 14 Phe-tRNA(Phe) + 10 Pro-tRNA(Pro) + 30 Ser-tRNA(Ser) + 17 Thr-tRNA(Thr) + 19 Asp-tRNA(Asp) + 17 s_0428 + 23 s_0748 => 1410 H+ + 705 ADP + 1410 phosphate + 705 GDP + 23 tRNA(Val), cytoplasmic + 23 tRNA(Ile), cytoplasmic + 35 tRNA(Leu), cytoplasmic + 2 tRNA(Trp), cytoplasmic + 9 tRNA(Met), cytoplasmic + 5 tRNA(Cys), cytoplasmic + 7 tRNA(His), cytoplasmic + 12 tRNA(Tyr), cytoplasmic + 25 tRNA(Ala), cytoplasmic + 20 tRNA(Asn), cytoplasmic + 10 tRNA(Gln), cytoplasmic + 32 tRNA(Gly), cytoplasmic + 19 tRNA(Lys), cytoplasmic + 14 tRNA(Phe), cytoplasmic + 10 tRNA(Pro), cytoplasmic + 30 tRNA(Ser), cytoplasmic + 17 tRNA(Thr), cytoplasmic + 19 tRNA(Asp), cytoplasmic + KLMA 60452 peptide + 17 s_1583 + 23 s_1591  (cytoplasm)

15535. r_KLMA_60455_peptide_translation
   1283 ATP + 2566 H2O + 1283 GTP + 36 Val-tRNA(Val) + 30 Ile-tRNA(Ile) + 62 Leu-tRNA(Leu) + 18 Trp-tRNA(Trp) + 21 Met-tRNA(Met) + 5 Cys-tRNA(Cys) + 17 His-tRNA(His) + 28 Tyr-tRNA(Tyr) + 28 Ala-tRNA(Ala) + 35 Asn-tRNA(Asn) + 19 Gln-tRNA(Gln) + 47 Gly-tRNA(Gly) + 43 Lys-tRNA(Lys) + 28 Phe-tRNA(Phe) + 26 Pro-tRNA(Pro) + 48 Ser-tRNA(Ser) + 36 Thr-tRNA(Thr) + 49 Asp-tRNA(Asp) + 23 s_0428 + 42 s_0748 => 2566 H+ + 1283 ADP + 2566 phosphate + 1283 GDP + 36 tRNA(Val), cytoplasmic + 30 tRNA(Ile), cytoplasmic + 62 tRNA(Leu), cytoplasmic + 18 tRNA(Trp), cytoplasmic + 21 tRNA(Met), cytoplasmic + 5 tRNA(Cys), cytoplasmic + 17 tRNA(His), cytoplasmic + 28 tRNA(Tyr), cytoplasmic + 28 tRNA(Ala), cytoplasmic + 35 tRNA(Asn), cytoplasmic + 19 tRNA(Gln), cytoplasmic + 47 tRNA(Gly), cytoplasmic + 43 tRNA(Lys), cytoplasmic + 28 tRNA(Phe), cytoplasmic + 26 tRNA(Pro), cytoplasmic + 48 tRNA(Ser), cytoplasmic + 36 tRNA(Thr), cytoplasmic + 49 tRNA(Asp), cytoplasmic + KLMA 60455 peptide + 23 s_1583 + 42 s_1591  (cytoplasm)

15536. r_KLMA_60457_peptide_translation
   449 ATP + 898 H2O + 449 GTP + 11 Val-tRNA(Val) + 12 Ile-tRNA(Ile) + 27 Leu-tRNA(Leu) + 4 Trp-tRNA(Trp) + 9 Met-tRNA(Met) + 7 His-tRNA(His) + 16 Tyr-tRNA(Tyr) + 17 Ala-tRNA(Ala) + 11 Asn-tRNA(Asn) + 8 Gln-tRNA(Gln) + 16 Gly-tRNA(Gly) + 11 Lys-tRNA(Lys) + 14 Phe-tRNA(Phe) + 8 Pro-tRNA(Pro) + 11 Ser-tRNA(Ser) + 12 Thr-tRNA(Thr) + 12 Asp-tRNA(Asp) + 5 s_0428 + 13 s_0748 => 898 H+ + 449 ADP + 898 phosphate + 449 GDP + 11 tRNA(Val), cytoplasmic + 12 tRNA(Ile), cytoplasmic + 27 tRNA(Leu), cytoplasmic + 4 tRNA(Trp), cytoplasmic + 9 tRNA(Met), cytoplasmic + 7 tRNA(His), cytoplasmic + 16 tRNA(Tyr), cytoplasmic + 17 tRNA(Ala), cytoplasmic + 11 tRNA(Asn), cytoplasmic + 8 tRNA(Gln), cytoplasmic + 16 tRNA(Gly), cytoplasmic + 11 tRNA(Lys), cytoplasmic + 14 tRNA(Phe), cytoplasmic + 8 tRNA(Pro), cytoplasmic + 11 tRNA(Ser), cytoplasmic + 12 tRNA(Thr), cytoplasmic + 12 tRNA(Asp), cytoplasmic + KLMA 60457 peptide + 5 s_1583 + 13 s_1591  (cytoplasm)

15537. r_KLMA_60461_peptide_translation
   1879 ATP + 3758 H2O + 1879 GTP + 72 Val-tRNA(Val) + 64 Ile-tRNA(Ile) + 72 Leu-tRNA(Leu) + 10 Trp-tRNA(Trp) + 19 Met-tRNA(Met) + 12 Cys-tRNA(Cys) + 20 His-tRNA(His) + 31 Tyr-tRNA(Tyr) + 92 Ala-tRNA(Ala) + 37 Asn-tRNA(Asn) + 33 Gln-tRNA(Gln) + 71 Gly-tRNA(Gly) + 54 Lys-tRNA(Lys) + 29 Phe-tRNA(Phe) + 32 Pro-tRNA(Pro) + 77 Ser-tRNA(Ser) + 64 Thr-tRNA(Thr) + 54 Asp-tRNA(Asp) + 45 s_0428 + 51 s_0748 => 3758 H+ + 1879 ADP + 3758 phosphate + 1879 GDP + 72 tRNA(Val), cytoplasmic + 64 tRNA(Ile), cytoplasmic + 72 tRNA(Leu), cytoplasmic + 10 tRNA(Trp), cytoplasmic + 19 tRNA(Met), cytoplasmic + 12 tRNA(Cys), cytoplasmic + 20 tRNA(His), cytoplasmic + 31 tRNA(Tyr), cytoplasmic + 92 tRNA(Ala), cytoplasmic + 37 tRNA(Asn), cytoplasmic + 33 tRNA(Gln), cytoplasmic + 71 tRNA(Gly), cytoplasmic + 54 tRNA(Lys), cytoplasmic + 29 tRNA(Phe), cytoplasmic + 32 tRNA(Pro), cytoplasmic + 77 tRNA(Ser), cytoplasmic + 64 tRNA(Thr), cytoplasmic + 54 tRNA(Asp), cytoplasmic + KLMA 60461 peptide + 45 s_1583 + 51 s_1591  (cytoplasm)

15538. r_KLMA_60462_peptide_translation
   679 ATP + 1358 H2O + 679 GTP + 13 Val-tRNA(Val) + 18 Ile-tRNA(Ile) + 30 Leu-tRNA(Leu) + 3 Trp-tRNA(Trp) + 9 Met-tRNA(Met) + 6 Cys-tRNA(Cys) + 11 His-tRNA(His) + 15 Tyr-tRNA(Tyr) + 22 Ala-tRNA(Ala) + 26 Asn-tRNA(Asn) + 10 Gln-tRNA(Gln) + 24 Gly-tRNA(Gly) + 29 Lys-tRNA(Lys) + 20 Phe-tRNA(Phe) + 16 Pro-tRNA(Pro) + 17 Ser-tRNA(Ser) + 10 Thr-tRNA(Thr) + 19 Asp-tRNA(Asp) + 13 s_0428 + 28 s_0748 => 1358 H+ + 679 ADP + 1358 phosphate + 679 GDP + 13 tRNA(Val), cytoplasmic + 18 tRNA(Ile), cytoplasmic + 30 tRNA(Leu), cytoplasmic + 3 tRNA(Trp), cytoplasmic + 9 tRNA(Met), cytoplasmic + 6 tRNA(Cys), cytoplasmic + 11 tRNA(His), cytoplasmic + 15 tRNA(Tyr), cytoplasmic + 22 tRNA(Ala), cytoplasmic + 26 tRNA(Asn), cytoplasmic + 10 tRNA(Gln), cytoplasmic + 24 tRNA(Gly), cytoplasmic + 29 tRNA(Lys), cytoplasmic + 20 tRNA(Phe), cytoplasmic + 16 tRNA(Pro), cytoplasmic + 17 tRNA(Ser), cytoplasmic + 10 tRNA(Thr), cytoplasmic + 19 tRNA(Asp), cytoplasmic + KLMA 60462 peptide + 13 s_1583 + 28 s_1591  (cytoplasm)

15539. r_KLMA_60464_peptide_translation
   919 ATP + 1838 H2O + 919 GTP + 33 Val-tRNA(Val) + 47 Ile-tRNA(Ile) + 47 Leu-tRNA(Leu) + 4 Trp-tRNA(Trp) + 8 Met-tRNA(Met) + 8 Cys-tRNA(Cys) + 10 His-tRNA(His) + 15 Tyr-tRNA(Tyr) + 27 Ala-tRNA(Ala) + 20 Asn-tRNA(Asn) + 18 Gln-tRNA(Gln) + 19 Gly-tRNA(Gly) + 31 Lys-tRNA(Lys) + 16 Phe-tRNA(Phe) + 20 Pro-tRNA(Pro) + 34 Ser-tRNA(Ser) + 25 Thr-tRNA(Thr) + 38 Asp-tRNA(Asp) + 21 s_0428 + 18 s_0748 => 1838 H+ + 919 ADP + 1838 phosphate + 919 GDP + 33 tRNA(Val), cytoplasmic + 47 tRNA(Ile), cytoplasmic + 47 tRNA(Leu), cytoplasmic + 4 tRNA(Trp), cytoplasmic + 8 tRNA(Met), cytoplasmic + 8 tRNA(Cys), cytoplasmic + 10 tRNA(His), cytoplasmic + 15 tRNA(Tyr), cytoplasmic + 27 tRNA(Ala), cytoplasmic + 20 tRNA(Asn), cytoplasmic + 18 tRNA(Gln), cytoplasmic + 19 tRNA(Gly), cytoplasmic + 31 tRNA(Lys), cytoplasmic + 16 tRNA(Phe), cytoplasmic + 20 tRNA(Pro), cytoplasmic + 34 tRNA(Ser), cytoplasmic + 25 tRNA(Thr), cytoplasmic + 38 tRNA(Asp), cytoplasmic + KLMA 60464 peptide + 21 s_1583 + 18 s_1591  (cytoplasm)

15540. r_KLMA_60465_peptide_translation
   1719 ATP + 3438 H2O + 1719 GTP + 58 Val-tRNA(Val) + 82 Ile-tRNA(Ile) + 92 Leu-tRNA(Leu) + 12 Trp-tRNA(Trp) + 34 Met-tRNA(Met) + 8 Cys-tRNA(Cys) + 14 His-tRNA(His) + 23 Tyr-tRNA(Tyr) + 56 Ala-tRNA(Ala) + 33 Asn-tRNA(Asn) + 33 Gln-tRNA(Gln) + 46 Gly-tRNA(Gly) + 48 Lys-tRNA(Lys) + 41 Phe-tRNA(Phe) + 36 Pro-tRNA(Pro) + 92 Ser-tRNA(Ser) + 58 Thr-tRNA(Thr) + 33 Asp-tRNA(Asp) + 20 s_0428 + 40 s_0748 => 3438 H+ + 1719 ADP + 3438 phosphate + 1719 GDP + 58 tRNA(Val), cytoplasmic + 82 tRNA(Ile), cytoplasmic + 92 tRNA(Leu), cytoplasmic + 12 tRNA(Trp), cytoplasmic + 34 tRNA(Met), cytoplasmic + 8 tRNA(Cys), cytoplasmic + 14 tRNA(His), cytoplasmic + 23 tRNA(Tyr), cytoplasmic + 56 tRNA(Ala), cytoplasmic + 33 tRNA(Asn), cytoplasmic + 33 tRNA(Gln), cytoplasmic + 46 tRNA(Gly), cytoplasmic + 48 tRNA(Lys), cytoplasmic + 41 tRNA(Phe), cytoplasmic + 36 tRNA(Pro), cytoplasmic + 92 tRNA(Ser), cytoplasmic + 58 tRNA(Thr), cytoplasmic + 33 tRNA(Asp), cytoplasmic + KLMA 60465 peptide + 20 s_1583 + 40 s_1591  (cytoplasm)

15541. r_KLMA_60469_peptide_translation
   4467 ATP + 8934 H2O + 4467 GTP + 152 Val-tRNA(Val) + 155 Ile-tRNA(Ile) + 209 Leu-tRNA(Leu) + 25 Trp-tRNA(Trp) + 44 Met-tRNA(Met) + 11 Cys-tRNA(Cys) + 47 His-tRNA(His) + 73 Tyr-tRNA(Tyr) + 167 Ala-tRNA(Ala) + 100 Asn-tRNA(Asn) + 90 Gln-tRNA(Gln) + 146 Gly-tRNA(Gly) + 134 Lys-tRNA(Lys) + 85 Phe-tRNA(Phe) + 107 Pro-tRNA(Pro) + 158 Ser-tRNA(Ser) + 110 Thr-tRNA(Thr) + 121 Asp-tRNA(Asp) + 124 s_0428 + 175 s_0748 => 8934 H+ + 4467 ADP + 8934 phosphate + 4467 GDP + 152 tRNA(Val), cytoplasmic + 155 tRNA(Ile), cytoplasmic + 209 tRNA(Leu), cytoplasmic + 25 tRNA(Trp), cytoplasmic + 44 tRNA(Met), cytoplasmic + 11 tRNA(Cys), cytoplasmic + 47 tRNA(His), cytoplasmic + 73 tRNA(Tyr), cytoplasmic + 167 tRNA(Ala), cytoplasmic + 100 tRNA(Asn), cytoplasmic + 90 tRNA(Gln), cytoplasmic + 146 tRNA(Gly), cytoplasmic + 134 tRNA(Lys), cytoplasmic + 85 tRNA(Phe), cytoplasmic + 107 tRNA(Pro), cytoplasmic + 158 tRNA(Ser), cytoplasmic + 110 tRNA(Thr), cytoplasmic + 121 tRNA(Asp), cytoplasmic + KLMA 60469 peptide + 124 s_1583 + 175 s_1591  (cytoplasm)

15542. r_KLMA_60476_peptide_translation
   1489 ATP + 2978 H2O + 1489 GTP + 42 Val-tRNA(Val) + 35 Ile-tRNA(Ile) + 62 Leu-tRNA(Leu) + 13 Trp-tRNA(Trp) + 20 Met-tRNA(Met) + 14 Cys-tRNA(Cys) + 17 His-tRNA(His) + 24 Tyr-tRNA(Tyr) + 47 Ala-tRNA(Ala) + 31 Asn-tRNA(Asn) + 31 Gln-tRNA(Gln) + 46 Gly-tRNA(Gly) + 69 Lys-tRNA(Lys) + 43 Phe-tRNA(Phe) + 33 Pro-tRNA(Pro) + 35 Ser-tRNA(Ser) + 30 Thr-tRNA(Thr) + 44 Asp-tRNA(Asp) + 37 s_0428 + 71 s_0748 => 2978 H+ + 1489 ADP + 2978 phosphate + 1489 GDP + 42 tRNA(Val), cytoplasmic + 35 tRNA(Ile), cytoplasmic + 62 tRNA(Leu), cytoplasmic + 13 tRNA(Trp), cytoplasmic + 20 tRNA(Met), cytoplasmic + 14 tRNA(Cys), cytoplasmic + 17 tRNA(His), cytoplasmic + 24 tRNA(Tyr), cytoplasmic + 47 tRNA(Ala), cytoplasmic + 31 tRNA(Asn), cytoplasmic + 31 tRNA(Gln), cytoplasmic + 46 tRNA(Gly), cytoplasmic + 69 tRNA(Lys), cytoplasmic + 43 tRNA(Phe), cytoplasmic + 33 tRNA(Pro), cytoplasmic + 35 tRNA(Ser), cytoplasmic + 30 tRNA(Thr), cytoplasmic + 44 tRNA(Asp), cytoplasmic + KLMA 60476 peptide + 37 s_1583 + 71 s_1591  (cytoplasm)

15543. r_KLMA_60481_peptide_translation
   623 ATP + 1246 H2O + 623 GTP + 19 Val-tRNA(Val) + 20 Ile-tRNA(Ile) + 33 Leu-tRNA(Leu) + 4 Trp-tRNA(Trp) + 2 Met-tRNA(Met) + 4 His-tRNA(His) + 14 Tyr-tRNA(Tyr) + 20 Ala-tRNA(Ala) + 11 Asn-tRNA(Asn) + 17 Gln-tRNA(Gln) + 12 Gly-tRNA(Gly) + 35 Lys-tRNA(Lys) + 15 Phe-tRNA(Phe) + 15 Pro-tRNA(Pro) + 17 Ser-tRNA(Ser) + 23 Thr-tRNA(Thr) + 19 Asp-tRNA(Asp) + 4 s_0428 + 27 s_0748 => 1246 H+ + 623 ADP + 1246 phosphate + 623 GDP + 19 tRNA(Val), cytoplasmic + 20 tRNA(Ile), cytoplasmic + 33 tRNA(Leu), cytoplasmic + 4 tRNA(Trp), cytoplasmic + 2 tRNA(Met), cytoplasmic + 4 tRNA(His), cytoplasmic + 14 tRNA(Tyr), cytoplasmic + 20 tRNA(Ala), cytoplasmic + 11 tRNA(Asn), cytoplasmic + 17 tRNA(Gln), cytoplasmic + 12 tRNA(Gly), cytoplasmic + 35 tRNA(Lys), cytoplasmic + 15 tRNA(Phe), cytoplasmic + 15 tRNA(Pro), cytoplasmic + 17 tRNA(Ser), cytoplasmic + 23 tRNA(Thr), cytoplasmic + 19 tRNA(Asp), cytoplasmic + KLMA 60481 peptide + 4 s_1583 + 27 s_1591  (cytoplasm)

15544. r_KLMA_60482_peptide_translation
   1099 ATP + 2198 H2O + 1099 GTP + 45 Val-tRNA(Val) + 25 Ile-tRNA(Ile) + 63 Leu-tRNA(Leu) + 3 Trp-tRNA(Trp) + 9 Met-tRNA(Met) + 5 Cys-tRNA(Cys) + 14 His-tRNA(His) + 22 Tyr-tRNA(Tyr) + 35 Ala-tRNA(Ala) + 23 Asn-tRNA(Asn) + 22 Gln-tRNA(Gln) + 42 Gly-tRNA(Gly) + 39 Lys-tRNA(Lys) + 22 Phe-tRNA(Phe) + 22 Pro-tRNA(Pro) + 42 Ser-tRNA(Ser) + 23 Thr-tRNA(Thr) + 28 Asp-tRNA(Asp) + 21 s_0428 + 44 s_0748 => 2198 H+ + 1099 ADP + 2198 phosphate + 1099 GDP + 45 tRNA(Val), cytoplasmic + 25 tRNA(Ile), cytoplasmic + 63 tRNA(Leu), cytoplasmic + 3 tRNA(Trp), cytoplasmic + 9 tRNA(Met), cytoplasmic + 5 tRNA(Cys), cytoplasmic + 14 tRNA(His), cytoplasmic + 22 tRNA(Tyr), cytoplasmic + 35 tRNA(Ala), cytoplasmic + 23 tRNA(Asn), cytoplasmic + 22 tRNA(Gln), cytoplasmic + 42 tRNA(Gly), cytoplasmic + 39 tRNA(Lys), cytoplasmic + 22 tRNA(Phe), cytoplasmic + 22 tRNA(Pro), cytoplasmic + 42 tRNA(Ser), cytoplasmic + 23 tRNA(Thr), cytoplasmic + 28 tRNA(Asp), cytoplasmic + KLMA 60482 peptide + 21 s_1583 + 44 s_1591  (cytoplasm)

15545. r_KLMA_60493_peptide_translation
   887 ATP + 1774 H2O + 887 GTP + 35 Val-tRNA(Val) + 38 Ile-tRNA(Ile) + 30 Leu-tRNA(Leu) + Trp-tRNA(Trp) + 7 Met-tRNA(Met) + 8 Cys-tRNA(Cys) + 12 His-tRNA(His) + 13 Tyr-tRNA(Tyr) + 40 Ala-tRNA(Ala) + 27 Asn-tRNA(Asn) + 12 Gln-tRNA(Gln) + 27 Gly-tRNA(Gly) + 31 Lys-tRNA(Lys) + 17 Phe-tRNA(Phe) + 14 Pro-tRNA(Pro) + 26 Ser-tRNA(Ser) + 23 Thr-tRNA(Thr) + 34 Asp-tRNA(Asp) + 20 s_0428 + 28 s_0748 => 1774 H+ + 887 ADP + 1774 phosphate + 887 GDP + 35 tRNA(Val), cytoplasmic + 38 tRNA(Ile), cytoplasmic + 30 tRNA(Leu), cytoplasmic + tRNA(Trp), cytoplasmic + 7 tRNA(Met), cytoplasmic + 8 tRNA(Cys), cytoplasmic + 12 tRNA(His), cytoplasmic + 13 tRNA(Tyr), cytoplasmic + 40 tRNA(Ala), cytoplasmic + 27 tRNA(Asn), cytoplasmic + 12 tRNA(Gln), cytoplasmic + 27 tRNA(Gly), cytoplasmic + 31 tRNA(Lys), cytoplasmic + 17 tRNA(Phe), cytoplasmic + 14 tRNA(Pro), cytoplasmic + 26 tRNA(Ser), cytoplasmic + 23 tRNA(Thr), cytoplasmic + 34 tRNA(Asp), cytoplasmic + KLMA 60493 peptide + 20 s_1583 + 28 s_1591  (cytoplasm)

15546. r_KLMA_60506_peptide_translation
   701 ATP + 1402 H2O + 701 GTP + 26 Val-tRNA(Val) + 20 Ile-tRNA(Ile) + 40 Leu-tRNA(Leu) + 3 Trp-tRNA(Trp) + 5 Met-tRNA(Met) + 3 Cys-tRNA(Cys) + 7 His-tRNA(His) + 16 Tyr-tRNA(Tyr) + 20 Ala-tRNA(Ala) + 16 Asn-tRNA(Asn) + 19 Gln-tRNA(Gln) + 25 Gly-tRNA(Gly) + 26 Lys-tRNA(Lys) + 10 Phe-tRNA(Phe) + 16 Pro-tRNA(Pro) + 20 Ser-tRNA(Ser) + 21 Thr-tRNA(Thr) + 25 Asp-tRNA(Asp) + 14 s_0428 + 18 s_0748 => 1402 H+ + 701 ADP + 1402 phosphate + 701 GDP + 26 tRNA(Val), cytoplasmic + 20 tRNA(Ile), cytoplasmic + 40 tRNA(Leu), cytoplasmic + 3 tRNA(Trp), cytoplasmic + 5 tRNA(Met), cytoplasmic + 3 tRNA(Cys), cytoplasmic + 7 tRNA(His), cytoplasmic + 16 tRNA(Tyr), cytoplasmic + 20 tRNA(Ala), cytoplasmic + 16 tRNA(Asn), cytoplasmic + 19 tRNA(Gln), cytoplasmic + 25 tRNA(Gly), cytoplasmic + 26 tRNA(Lys), cytoplasmic + 10 tRNA(Phe), cytoplasmic + 16 tRNA(Pro), cytoplasmic + 20 tRNA(Ser), cytoplasmic + 21 tRNA(Thr), cytoplasmic + 25 tRNA(Asp), cytoplasmic + KLMA 60506 peptide + 14 s_1583 + 18 s_1591  (cytoplasm)

15547. r_KLMA_60507_peptide_translation
   1629 ATP + 3258 H2O + 1629 GTP + 53 Val-tRNA(Val) + 48 Ile-tRNA(Ile) + 74 Leu-tRNA(Leu) + 9 Trp-tRNA(Trp) + 20 Met-tRNA(Met) + 6 Cys-tRNA(Cys) + 16 His-tRNA(His) + 27 Tyr-tRNA(Tyr) + 57 Ala-tRNA(Ala) + 54 Asn-tRNA(Asn) + 28 Gln-tRNA(Gln) + 60 Gly-tRNA(Gly) + 37 Lys-tRNA(Lys) + 47 Phe-tRNA(Phe) + 30 Pro-tRNA(Pro) + 100 Ser-tRNA(Ser) + 44 Thr-tRNA(Thr) + 29 Asp-tRNA(Asp) + 35 s_0428 + 40 s_0748 => 3258 H+ + 1629 ADP + 3258 phosphate + 1629 GDP + 53 tRNA(Val), cytoplasmic + 48 tRNA(Ile), cytoplasmic + 74 tRNA(Leu), cytoplasmic + 9 tRNA(Trp), cytoplasmic + 20 tRNA(Met), cytoplasmic + 6 tRNA(Cys), cytoplasmic + 16 tRNA(His), cytoplasmic + 27 tRNA(Tyr), cytoplasmic + 57 tRNA(Ala), cytoplasmic + 54 tRNA(Asn), cytoplasmic + 28 tRNA(Gln), cytoplasmic + 60 tRNA(Gly), cytoplasmic + 37 tRNA(Lys), cytoplasmic + 47 tRNA(Phe), cytoplasmic + 30 tRNA(Pro), cytoplasmic + 100 tRNA(Ser), cytoplasmic + 44 tRNA(Thr), cytoplasmic + 29 tRNA(Asp), cytoplasmic + KLMA 60507 peptide + 35 s_1583 + 40 s_1591  (cytoplasm)

15548. r_KLMA_60514_peptide_translation
   1381 ATP + 2762 H2O + 1381 GTP + 53 Val-tRNA(Val) + 38 Ile-tRNA(Ile) + 69 Leu-tRNA(Leu) + 6 Trp-tRNA(Trp) + 11 Met-tRNA(Met) + 7 Cys-tRNA(Cys) + 17 His-tRNA(His) + 33 Tyr-tRNA(Tyr) + 49 Ala-tRNA(Ala) + 40 Asn-tRNA(Asn) + 14 Gln-tRNA(Gln) + 55 Gly-tRNA(Gly) + 50 Lys-tRNA(Lys) + 28 Phe-tRNA(Phe) + 39 Pro-tRNA(Pro) + 47 Ser-tRNA(Ser) + 37 Thr-tRNA(Thr) + 43 Asp-tRNA(Asp) + 19 s_0428 + 35 s_0748 => 2762 H+ + 1381 ADP + 2762 phosphate + 1381 GDP + 53 tRNA(Val), cytoplasmic + 38 tRNA(Ile), cytoplasmic + 69 tRNA(Leu), cytoplasmic + 6 tRNA(Trp), cytoplasmic + 11 tRNA(Met), cytoplasmic + 7 tRNA(Cys), cytoplasmic + 17 tRNA(His), cytoplasmic + 33 tRNA(Tyr), cytoplasmic + 49 tRNA(Ala), cytoplasmic + 40 tRNA(Asn), cytoplasmic + 14 tRNA(Gln), cytoplasmic + 55 tRNA(Gly), cytoplasmic + 50 tRNA(Lys), cytoplasmic + 28 tRNA(Phe), cytoplasmic + 39 tRNA(Pro), cytoplasmic + 47 tRNA(Ser), cytoplasmic + 37 tRNA(Thr), cytoplasmic + 43 tRNA(Asp), cytoplasmic + KLMA 60514 peptide + 19 s_1583 + 35 s_1591  (cytoplasm)

15549. r_KLMA_60515_peptide_translation
   581 ATP + 1162 H2O + 581 GTP + 19 Val-tRNA(Val) + 30 Ile-tRNA(Ile) + 21 Leu-tRNA(Leu) + 5 Trp-tRNA(Trp) + 15 Met-tRNA(Met) + 4 Cys-tRNA(Cys) + 7 His-tRNA(His) + 17 Tyr-tRNA(Tyr) + 19 Ala-tRNA(Ala) + 12 Asn-tRNA(Asn) + 6 Gln-tRNA(Gln) + 19 Gly-tRNA(Gly) + 19 Lys-tRNA(Lys) + 15 Phe-tRNA(Phe) + 13 Pro-tRNA(Pro) + 20 Ser-tRNA(Ser) + 19 Thr-tRNA(Thr) + 11 Asp-tRNA(Asp) + 13 s_0428 + 6 s_0748 => 1162 H+ + 581 ADP + 1162 phosphate + 581 GDP + 19 tRNA(Val), cytoplasmic + 30 tRNA(Ile), cytoplasmic + 21 tRNA(Leu), cytoplasmic + 5 tRNA(Trp), cytoplasmic + 15 tRNA(Met), cytoplasmic + 4 tRNA(Cys), cytoplasmic + 7 tRNA(His), cytoplasmic + 17 tRNA(Tyr), cytoplasmic + 19 tRNA(Ala), cytoplasmic + 12 tRNA(Asn), cytoplasmic + 6 tRNA(Gln), cytoplasmic + 19 tRNA(Gly), cytoplasmic + 19 tRNA(Lys), cytoplasmic + 15 tRNA(Phe), cytoplasmic + 13 tRNA(Pro), cytoplasmic + 20 tRNA(Ser), cytoplasmic + 19 tRNA(Thr), cytoplasmic + 11 tRNA(Asp), cytoplasmic + KLMA 60515 peptide + 13 s_1583 + 6 s_1591  (cytoplasm)

15550. r_KLMA_60520_peptide_translation
   1391 ATP + 2782 H2O + 1391 GTP + 59 Val-tRNA(Val) + 43 Ile-tRNA(Ile) + 54 Leu-tRNA(Leu) + 29 Trp-tRNA(Trp) + 19 Met-tRNA(Met) + 16 Cys-tRNA(Cys) + 20 His-tRNA(His) + 39 Tyr-tRNA(Tyr) + 37 Ala-tRNA(Ala) + 37 Asn-tRNA(Asn) + 19 Gln-tRNA(Gln) + 38 Gly-tRNA(Gly) + 38 Lys-tRNA(Lys) + 49 Phe-tRNA(Phe) + 24 Pro-tRNA(Pro) + 50 Ser-tRNA(Ser) + 40 Thr-tRNA(Thr) + 22 Asp-tRNA(Asp) + 29 s_0428 + 33 s_0748 => 2782 H+ + 1391 ADP + 2782 phosphate + 1391 GDP + 59 tRNA(Val), cytoplasmic + 43 tRNA(Ile), cytoplasmic + 54 tRNA(Leu), cytoplasmic + 29 tRNA(Trp), cytoplasmic + 19 tRNA(Met), cytoplasmic + 16 tRNA(Cys), cytoplasmic + 20 tRNA(His), cytoplasmic + 39 tRNA(Tyr), cytoplasmic + 37 tRNA(Ala), cytoplasmic + 37 tRNA(Asn), cytoplasmic + 19 tRNA(Gln), cytoplasmic + 38 tRNA(Gly), cytoplasmic + 38 tRNA(Lys), cytoplasmic + 49 tRNA(Phe), cytoplasmic + 24 tRNA(Pro), cytoplasmic + 50 tRNA(Ser), cytoplasmic + 40 tRNA(Thr), cytoplasmic + 22 tRNA(Asp), cytoplasmic + KLMA 60520 peptide + 29 s_1583 + 33 s_1591  (cytoplasm)

15551. r_KLMA_60527_peptide_translation
   1047 ATP + 2094 H2O + 1047 GTP + 20 Val-tRNA(Val) + 43 Ile-tRNA(Ile) + 58 Leu-tRNA(Leu) + 5 Trp-tRNA(Trp) + 13 Met-tRNA(Met) + 11 Cys-tRNA(Cys) + 13 His-tRNA(His) + 17 Tyr-tRNA(Tyr) + 19 Ala-tRNA(Ala) + 30 Asn-tRNA(Asn) + 29 Gln-tRNA(Gln) + 26 Gly-tRNA(Gly) + 40 Lys-tRNA(Lys) + 23 Phe-tRNA(Phe) + 23 Pro-tRNA(Pro) + 33 Ser-tRNA(Ser) + 32 Thr-tRNA(Thr) + 28 Asp-tRNA(Asp) + 22 s_0428 + 38 s_0748 => 2094 H+ + 1047 ADP + 2094 phosphate + 1047 GDP + 20 tRNA(Val), cytoplasmic + 43 tRNA(Ile), cytoplasmic + 58 tRNA(Leu), cytoplasmic + 5 tRNA(Trp), cytoplasmic + 13 tRNA(Met), cytoplasmic + 11 tRNA(Cys), cytoplasmic + 13 tRNA(His), cytoplasmic + 17 tRNA(Tyr), cytoplasmic + 19 tRNA(Ala), cytoplasmic + 30 tRNA(Asn), cytoplasmic + 29 tRNA(Gln), cytoplasmic + 26 tRNA(Gly), cytoplasmic + 40 tRNA(Lys), cytoplasmic + 23 tRNA(Phe), cytoplasmic + 23 tRNA(Pro), cytoplasmic + 33 tRNA(Ser), cytoplasmic + 32 tRNA(Thr), cytoplasmic + 28 tRNA(Asp), cytoplasmic + KLMA 60527 peptide + 22 s_1583 + 38 s_1591  (cytoplasm)

15552. r_KLMA_60529_peptide_translation
   937 ATP + 1874 H2O + 937 GTP + 30 Val-tRNA(Val) + 32 Ile-tRNA(Ile) + 35 Leu-tRNA(Leu) + 2 Trp-tRNA(Trp) + 10 Met-tRNA(Met) + 3 Cys-tRNA(Cys) + 4 His-tRNA(His) + 8 Tyr-tRNA(Tyr) + 69 Ala-tRNA(Ala) + 18 Asn-tRNA(Asn) + 12 Gln-tRNA(Gln) + 31 Gly-tRNA(Gly) + 38 Lys-tRNA(Lys) + 14 Phe-tRNA(Phe) + 33 Pro-tRNA(Pro) + 34 Ser-tRNA(Ser) + 27 Thr-tRNA(Thr) + 23 Asp-tRNA(Asp) + 14 s_0428 + 31 s_0748 => 1874 H+ + 937 ADP + 1874 phosphate + 937 GDP + 30 tRNA(Val), cytoplasmic + 32 tRNA(Ile), cytoplasmic + 35 tRNA(Leu), cytoplasmic + 2 tRNA(Trp), cytoplasmic + 10 tRNA(Met), cytoplasmic + 3 tRNA(Cys), cytoplasmic + 4 tRNA(His), cytoplasmic + 8 tRNA(Tyr), cytoplasmic + 69 tRNA(Ala), cytoplasmic + 18 tRNA(Asn), cytoplasmic + 12 tRNA(Gln), cytoplasmic + 31 tRNA(Gly), cytoplasmic + 38 tRNA(Lys), cytoplasmic + 14 tRNA(Phe), cytoplasmic + 33 tRNA(Pro), cytoplasmic + 34 tRNA(Ser), cytoplasmic + 27 tRNA(Thr), cytoplasmic + 23 tRNA(Asp), cytoplasmic + KLMA 60529 peptide + 14 s_1583 + 31 s_1591  (cytoplasm)

15553. r_KLMA_60531_peptide_translation
   617 ATP + 1234 H2O + 617 GTP + 14 Val-tRNA(Val) + 24 Ile-tRNA(Ile) + 39 Leu-tRNA(Leu) + 4 Trp-tRNA(Trp) + 9 Met-tRNA(Met) + 3 Cys-tRNA(Cys) + 6 His-tRNA(His) + 15 Tyr-tRNA(Tyr) + 21 Ala-tRNA(Ala) + 18 Asn-tRNA(Asn) + 11 Gln-tRNA(Gln) + 21 Gly-tRNA(Gly) + 22 Lys-tRNA(Lys) + 9 Phe-tRNA(Phe) + 7 Pro-tRNA(Pro) + 36 Ser-tRNA(Ser) + 22 Thr-tRNA(Thr) + 7 Asp-tRNA(Asp) + 11 s_0428 + 9 s_0748 => 1234 H+ + 617 ADP + 1234 phosphate + 617 GDP + 14 tRNA(Val), cytoplasmic + 24 tRNA(Ile), cytoplasmic + 39 tRNA(Leu), cytoplasmic + 4 tRNA(Trp), cytoplasmic + 9 tRNA(Met), cytoplasmic + 3 tRNA(Cys), cytoplasmic + 6 tRNA(His), cytoplasmic + 15 tRNA(Tyr), cytoplasmic + 21 tRNA(Ala), cytoplasmic + 18 tRNA(Asn), cytoplasmic + 11 tRNA(Gln), cytoplasmic + 21 tRNA(Gly), cytoplasmic + 22 tRNA(Lys), cytoplasmic + 9 tRNA(Phe), cytoplasmic + 7 tRNA(Pro), cytoplasmic + 36 tRNA(Ser), cytoplasmic + 22 tRNA(Thr), cytoplasmic + 7 tRNA(Asp), cytoplasmic + KLMA 60531 peptide + 11 s_1583 + 9 s_1591  (cytoplasm)

15554. r_KLMA_60541_peptide_translation
   2043 ATP + 4086 H2O + 2043 GTP + 60 Val-tRNA(Val) + 52 Ile-tRNA(Ile) + 94 Leu-tRNA(Leu) + 17 Trp-tRNA(Trp) + 15 Met-tRNA(Met) + 7 Cys-tRNA(Cys) + 36 His-tRNA(His) + 36 Tyr-tRNA(Tyr) + 73 Ala-tRNA(Ala) + 38 Asn-tRNA(Asn) + 48 Gln-tRNA(Gln) + 71 Gly-tRNA(Gly) + 60 Lys-tRNA(Lys) + 51 Phe-tRNA(Phe) + 51 Pro-tRNA(Pro) + 72 Ser-tRNA(Ser) + 61 Thr-tRNA(Thr) + 50 Asp-tRNA(Asp) + 54 s_0428 + 75 s_0748 => 4086 H+ + 2043 ADP + 4086 phosphate + 2043 GDP + 60 tRNA(Val), cytoplasmic + 52 tRNA(Ile), cytoplasmic + 94 tRNA(Leu), cytoplasmic + 17 tRNA(Trp), cytoplasmic + 15 tRNA(Met), cytoplasmic + 7 tRNA(Cys), cytoplasmic + 36 tRNA(His), cytoplasmic + 36 tRNA(Tyr), cytoplasmic + 73 tRNA(Ala), cytoplasmic + 38 tRNA(Asn), cytoplasmic + 48 tRNA(Gln), cytoplasmic + 71 tRNA(Gly), cytoplasmic + 60 tRNA(Lys), cytoplasmic + 51 tRNA(Phe), cytoplasmic + 51 tRNA(Pro), cytoplasmic + 72 tRNA(Ser), cytoplasmic + 61 tRNA(Thr), cytoplasmic + 50 tRNA(Asp), cytoplasmic + KLMA 60541 peptide + 54 s_1583 + 75 s_1591  (cytoplasm)

15555. r_KLMA_60542_peptide_translation
   597 ATP + 1194 H2O + 597 GTP + 21 Val-tRNA(Val) + 17 Ile-tRNA(Ile) + 28 Leu-tRNA(Leu) + 3 Trp-tRNA(Trp) + 10 Met-tRNA(Met) + 5 Cys-tRNA(Cys) + 5 His-tRNA(His) + 14 Tyr-tRNA(Tyr) + 29 Ala-tRNA(Ala) + 14 Asn-tRNA(Asn) + 12 Gln-tRNA(Gln) + 17 Gly-tRNA(Gly) + 17 Lys-tRNA(Lys) + 9 Phe-tRNA(Phe) + 14 Pro-tRNA(Pro) + 14 Ser-tRNA(Ser) + 17 Thr-tRNA(Thr) + 14 Asp-tRNA(Asp) + 20 s_0428 + 18 s_0748 => 1194 H+ + 597 ADP + 1194 phosphate + 597 GDP + 21 tRNA(Val), cytoplasmic + 17 tRNA(Ile), cytoplasmic + 28 tRNA(Leu), cytoplasmic + 3 tRNA(Trp), cytoplasmic + 10 tRNA(Met), cytoplasmic + 5 tRNA(Cys), cytoplasmic + 5 tRNA(His), cytoplasmic + 14 tRNA(Tyr), cytoplasmic + 29 tRNA(Ala), cytoplasmic + 14 tRNA(Asn), cytoplasmic + 12 tRNA(Gln), cytoplasmic + 17 tRNA(Gly), cytoplasmic + 17 tRNA(Lys), cytoplasmic + 9 tRNA(Phe), cytoplasmic + 14 tRNA(Pro), cytoplasmic + 14 tRNA(Ser), cytoplasmic + 17 tRNA(Thr), cytoplasmic + 14 tRNA(Asp), cytoplasmic + KLMA 60542 peptide + 20 s_1583 + 18 s_1591  (cytoplasm)

15556. r_KLMA_60553_peptide_translation
   1113 ATP + 2226 H2O + 1113 GTP + 19 Val-tRNA(Val) + 34 Ile-tRNA(Ile) + 49 Leu-tRNA(Leu) + 12 Trp-tRNA(Trp) + 15 Met-tRNA(Met) + 3 Cys-tRNA(Cys) + 13 His-tRNA(His) + 28 Tyr-tRNA(Tyr) + 32 Ala-tRNA(Ala) + 22 Asn-tRNA(Asn) + 15 Gln-tRNA(Gln) + 48 Gly-tRNA(Gly) + 41 Lys-tRNA(Lys) + 29 Phe-tRNA(Phe) + 35 Pro-tRNA(Pro) + 25 Ser-tRNA(Ser) + 36 Thr-tRNA(Thr) + 39 Asp-tRNA(Asp) + 19 s_0428 + 42 s_0748 => 2226 H+ + 1113 ADP + 2226 phosphate + 1113 GDP + 19 tRNA(Val), cytoplasmic + 34 tRNA(Ile), cytoplasmic + 49 tRNA(Leu), cytoplasmic + 12 tRNA(Trp), cytoplasmic + 15 tRNA(Met), cytoplasmic + 3 tRNA(Cys), cytoplasmic + 13 tRNA(His), cytoplasmic + 28 tRNA(Tyr), cytoplasmic + 32 tRNA(Ala), cytoplasmic + 22 tRNA(Asn), cytoplasmic + 15 tRNA(Gln), cytoplasmic + 48 tRNA(Gly), cytoplasmic + 41 tRNA(Lys), cytoplasmic + 29 tRNA(Phe), cytoplasmic + 35 tRNA(Pro), cytoplasmic + 25 tRNA(Ser), cytoplasmic + 36 tRNA(Thr), cytoplasmic + 39 tRNA(Asp), cytoplasmic + KLMA 60553 peptide + 19 s_1583 + 42 s_1591  (cytoplasm)

15557. r_KLMA_60556_peptide_translation
   1173 ATP + 2346 H2O + 1173 GTP + 47 Val-tRNA(Val) + 51 Ile-tRNA(Ile) + 56 Leu-tRNA(Leu) + 17 Trp-tRNA(Trp) + 16 Met-tRNA(Met) + 11 Cys-tRNA(Cys) + 6 His-tRNA(His) + 21 Tyr-tRNA(Tyr) + 51 Ala-tRNA(Ala) + 24 Asn-tRNA(Asn) + 17 Gln-tRNA(Gln) + 45 Gly-tRNA(Gly) + 24 Lys-tRNA(Lys) + 26 Phe-tRNA(Phe) + 21 Pro-tRNA(Pro) + 50 Ser-tRNA(Ser) + 40 Thr-tRNA(Thr) + 27 Asp-tRNA(Asp) + 16 s_0428 + 20 s_0748 => 2346 H+ + 1173 ADP + 2346 phosphate + 1173 GDP + 47 tRNA(Val), cytoplasmic + 51 tRNA(Ile), cytoplasmic + 56 tRNA(Leu), cytoplasmic + 17 tRNA(Trp), cytoplasmic + 16 tRNA(Met), cytoplasmic + 11 tRNA(Cys), cytoplasmic + 6 tRNA(His), cytoplasmic + 21 tRNA(Tyr), cytoplasmic + 51 tRNA(Ala), cytoplasmic + 24 tRNA(Asn), cytoplasmic + 17 tRNA(Gln), cytoplasmic + 45 tRNA(Gly), cytoplasmic + 24 tRNA(Lys), cytoplasmic + 26 tRNA(Phe), cytoplasmic + 21 tRNA(Pro), cytoplasmic + 50 tRNA(Ser), cytoplasmic + 40 tRNA(Thr), cytoplasmic + 27 tRNA(Asp), cytoplasmic + KLMA 60556 peptide + 16 s_1583 + 20 s_1591  (cytoplasm)

15558. r_KLMA_60557_peptide_translation
   1001 ATP + 2002 H2O + 1001 GTP + 39 Val-tRNA(Val) + 51 Ile-tRNA(Ile) + 46 Leu-tRNA(Leu) + 10 Trp-tRNA(Trp) + 8 Met-tRNA(Met) + 11 Cys-tRNA(Cys) + 13 His-tRNA(His) + 28 Tyr-tRNA(Tyr) + 34 Ala-tRNA(Ala) + 17 Asn-tRNA(Asn) + 11 Gln-tRNA(Gln) + 32 Gly-tRNA(Gly) + 27 Lys-tRNA(Lys) + 39 Phe-tRNA(Phe) + 16 Pro-tRNA(Pro) + 45 Ser-tRNA(Ser) + 32 Thr-tRNA(Thr) + 14 Asp-tRNA(Asp) + 9 s_0428 + 18 s_0748 => 2002 H+ + 1001 ADP + 2002 phosphate + 1001 GDP + 39 tRNA(Val), cytoplasmic + 51 tRNA(Ile), cytoplasmic + 46 tRNA(Leu), cytoplasmic + 10 tRNA(Trp), cytoplasmic + 8 tRNA(Met), cytoplasmic + 11 tRNA(Cys), cytoplasmic + 13 tRNA(His), cytoplasmic + 28 tRNA(Tyr), cytoplasmic + 34 tRNA(Ala), cytoplasmic + 17 tRNA(Asn), cytoplasmic + 11 tRNA(Gln), cytoplasmic + 32 tRNA(Gly), cytoplasmic + 27 tRNA(Lys), cytoplasmic + 39 tRNA(Phe), cytoplasmic + 16 tRNA(Pro), cytoplasmic + 45 tRNA(Ser), cytoplasmic + 32 tRNA(Thr), cytoplasmic + 14 tRNA(Asp), cytoplasmic + KLMA 60557 peptide + 9 s_1583 + 18 s_1591  (cytoplasm)

15559. r_KLMA_60558_peptide_translation
   1137 ATP + 2274 H2O + 1137 GTP + 55 Val-tRNA(Val) + 42 Ile-tRNA(Ile) + 57 Leu-tRNA(Leu) + 4 Trp-tRNA(Trp) + 22 Met-tRNA(Met) + 10 Cys-tRNA(Cys) + 7 His-tRNA(His) + 21 Tyr-tRNA(Tyr) + 56 Ala-tRNA(Ala) + 20 Asn-tRNA(Asn) + 17 Gln-tRNA(Gln) + 48 Gly-tRNA(Gly) + 28 Lys-tRNA(Lys) + 40 Phe-tRNA(Phe) + 15 Pro-tRNA(Pro) + 50 Ser-tRNA(Ser) + 24 Thr-tRNA(Thr) + 13 Asp-tRNA(Asp) + 13 s_0428 + 26 s_0748 => 2274 H+ + 1137 ADP + 2274 phosphate + 1137 GDP + 55 tRNA(Val), cytoplasmic + 42 tRNA(Ile), cytoplasmic + 57 tRNA(Leu), cytoplasmic + 4 tRNA(Trp), cytoplasmic + 22 tRNA(Met), cytoplasmic + 10 tRNA(Cys), cytoplasmic + 7 tRNA(His), cytoplasmic + 21 tRNA(Tyr), cytoplasmic + 56 tRNA(Ala), cytoplasmic + 20 tRNA(Asn), cytoplasmic + 17 tRNA(Gln), cytoplasmic + 48 tRNA(Gly), cytoplasmic + 28 tRNA(Lys), cytoplasmic + 40 tRNA(Phe), cytoplasmic + 15 tRNA(Pro), cytoplasmic + 50 tRNA(Ser), cytoplasmic + 24 tRNA(Thr), cytoplasmic + 13 tRNA(Asp), cytoplasmic + KLMA 60558 peptide + 13 s_1583 + 26 s_1591  (cytoplasm)

15560. r_KLMA_70001_peptide_translation
   1137 ATP + 2274 H2O + 1137 GTP + 55 Val-tRNA(Val) + 42 Ile-tRNA(Ile) + 57 Leu-tRNA(Leu) + 4 Trp-tRNA(Trp) + 22 Met-tRNA(Met) + 10 Cys-tRNA(Cys) + 7 His-tRNA(His) + 21 Tyr-tRNA(Tyr) + 56 Ala-tRNA(Ala) + 20 Asn-tRNA(Asn) + 17 Gln-tRNA(Gln) + 49 Gly-tRNA(Gly) + 28 Lys-tRNA(Lys) + 40 Phe-tRNA(Phe) + 15 Pro-tRNA(Pro) + 50 Ser-tRNA(Ser) + 24 Thr-tRNA(Thr) + 12 Asp-tRNA(Asp) + 13 s_0428 + 26 s_0748 => 2274 H+ + 1137 ADP + 2274 phosphate + 1137 GDP + 55 tRNA(Val), cytoplasmic + 42 tRNA(Ile), cytoplasmic + 57 tRNA(Leu), cytoplasmic + 4 tRNA(Trp), cytoplasmic + 22 tRNA(Met), cytoplasmic + 10 tRNA(Cys), cytoplasmic + 7 tRNA(His), cytoplasmic + 21 tRNA(Tyr), cytoplasmic + 56 tRNA(Ala), cytoplasmic + 20 tRNA(Asn), cytoplasmic + 17 tRNA(Gln), cytoplasmic + 49 tRNA(Gly), cytoplasmic + 28 tRNA(Lys), cytoplasmic + 40 tRNA(Phe), cytoplasmic + 15 tRNA(Pro), cytoplasmic + 50 tRNA(Ser), cytoplasmic + 24 tRNA(Thr), cytoplasmic + 12 tRNA(Asp), cytoplasmic + KLMA 70001 peptide + 13 s_1583 + 26 s_1591  (cytoplasm)

15561. r_KLMA_70003_peptide_translation
   1045 ATP + 2090 H2O + 1045 GTP + 38 Val-tRNA(Val) + 49 Ile-tRNA(Ile) + 53 Leu-tRNA(Leu) + 3 Trp-tRNA(Trp) + 14 Met-tRNA(Met) + 5 Cys-tRNA(Cys) + 7 His-tRNA(His) + 19 Tyr-tRNA(Tyr) + 34 Ala-tRNA(Ala) + 19 Asn-tRNA(Asn) + 18 Gln-tRNA(Gln) + 35 Gly-tRNA(Gly) + 28 Lys-tRNA(Lys) + 39 Phe-tRNA(Phe) + 20 Pro-tRNA(Pro) + 52 Ser-tRNA(Ser) + 34 Thr-tRNA(Thr) + 14 Asp-tRNA(Asp) + 15 s_0428 + 26 s_0748 => 2090 H+ + 1045 ADP + 2090 phosphate + 1045 GDP + 38 tRNA(Val), cytoplasmic + 49 tRNA(Ile), cytoplasmic + 53 tRNA(Leu), cytoplasmic + 3 tRNA(Trp), cytoplasmic + 14 tRNA(Met), cytoplasmic + 5 tRNA(Cys), cytoplasmic + 7 tRNA(His), cytoplasmic + 19 tRNA(Tyr), cytoplasmic + 34 tRNA(Ala), cytoplasmic + 19 tRNA(Asn), cytoplasmic + 18 tRNA(Gln), cytoplasmic + 35 tRNA(Gly), cytoplasmic + 28 tRNA(Lys), cytoplasmic + 39 tRNA(Phe), cytoplasmic + 20 tRNA(Pro), cytoplasmic + 52 tRNA(Ser), cytoplasmic + 34 tRNA(Thr), cytoplasmic + 14 tRNA(Asp), cytoplasmic + KLMA 70003 peptide + 15 s_1583 + 26 s_1591  (cytoplasm)

15562. r_KLMA_70007_peptide_translation
   1041 ATP + 2082 H2O + 1041 GTP + 38 Val-tRNA(Val) + 36 Ile-tRNA(Ile) + 48 Leu-tRNA(Leu) + 15 Trp-tRNA(Trp) + 19 Met-tRNA(Met) + 14 Cys-tRNA(Cys) + 7 His-tRNA(His) + 23 Tyr-tRNA(Tyr) + 45 Ala-tRNA(Ala) + 26 Asn-tRNA(Asn) + 7 Gln-tRNA(Gln) + 51 Gly-tRNA(Gly) + 14 Lys-tRNA(Lys) + 34 Phe-tRNA(Phe) + 16 Pro-tRNA(Pro) + 47 Ser-tRNA(Ser) + 30 Thr-tRNA(Thr) + 14 Asp-tRNA(Asp) + 18 s_0428 + 18 s_0748 => 2082 H+ + 1041 ADP + 2082 phosphate + 1041 GDP + 38 tRNA(Val), cytoplasmic + 36 tRNA(Ile), cytoplasmic + 48 tRNA(Leu), cytoplasmic + 15 tRNA(Trp), cytoplasmic + 19 tRNA(Met), cytoplasmic + 14 tRNA(Cys), cytoplasmic + 7 tRNA(His), cytoplasmic + 23 tRNA(Tyr), cytoplasmic + 45 tRNA(Ala), cytoplasmic + 26 tRNA(Asn), cytoplasmic + 7 tRNA(Gln), cytoplasmic + 51 tRNA(Gly), cytoplasmic + 14 tRNA(Lys), cytoplasmic + 34 tRNA(Phe), cytoplasmic + 16 tRNA(Pro), cytoplasmic + 47 tRNA(Ser), cytoplasmic + 30 tRNA(Thr), cytoplasmic + 14 tRNA(Asp), cytoplasmic + KLMA 70007 peptide + 18 s_1583 + 18 s_1591  (cytoplasm)

15563. r_KLMA_70014_peptide_translation
   1611 ATP + 3222 H2O + 1611 GTP + 42 Val-tRNA(Val) + 45 Ile-tRNA(Ile) + 73 Leu-tRNA(Leu) + 9 Trp-tRNA(Trp) + 14 Met-tRNA(Met) + 7 Cys-tRNA(Cys) + 33 His-tRNA(His) + 44 Tyr-tRNA(Tyr) + 37 Ala-tRNA(Ala) + 47 Asn-tRNA(Asn) + 33 Gln-tRNA(Gln) + 28 Gly-tRNA(Gly) + 56 Lys-tRNA(Lys) + 32 Phe-tRNA(Phe) + 46 Pro-tRNA(Pro) + 74 Ser-tRNA(Ser) + 35 Thr-tRNA(Thr) + 59 Asp-tRNA(Asp) + 41 s_0428 + 50 s_0748 => 3222 H+ + 1611 ADP + 3222 phosphate + 1611 GDP + 42 tRNA(Val), cytoplasmic + 45 tRNA(Ile), cytoplasmic + 73 tRNA(Leu), cytoplasmic + 9 tRNA(Trp), cytoplasmic + 14 tRNA(Met), cytoplasmic + 7 tRNA(Cys), cytoplasmic + 33 tRNA(His), cytoplasmic + 44 tRNA(Tyr), cytoplasmic + 37 tRNA(Ala), cytoplasmic + 47 tRNA(Asn), cytoplasmic + 33 tRNA(Gln), cytoplasmic + 28 tRNA(Gly), cytoplasmic + 56 tRNA(Lys), cytoplasmic + 32 tRNA(Phe), cytoplasmic + 46 tRNA(Pro), cytoplasmic + 74 tRNA(Ser), cytoplasmic + 35 tRNA(Thr), cytoplasmic + 59 tRNA(Asp), cytoplasmic + KLMA 70014 peptide + 41 s_1583 + 50 s_1591  (cytoplasm)

15564. r_KLMA_70017_peptide_translation
   2189 ATP + 4378 H2O + 2189 GTP + 63 Val-tRNA(Val) + 71 Ile-tRNA(Ile) + 83 Leu-tRNA(Leu) + 13 Trp-tRNA(Trp) + 27 Met-tRNA(Met) + 13 Cys-tRNA(Cys) + 17 His-tRNA(His) + 59 Tyr-tRNA(Tyr) + 83 Ala-tRNA(Ala) + 43 Asn-tRNA(Asn) + 35 Gln-tRNA(Gln) + 55 Gly-tRNA(Gly) + 104 Lys-tRNA(Lys) + 53 Phe-tRNA(Phe) + 50 Pro-tRNA(Pro) + 62 Ser-tRNA(Ser) + 55 Thr-tRNA(Thr) + 69 Asp-tRNA(Asp) + 41 s_0428 + 98 s_0748 => 4378 H+ + 2189 ADP + 4378 phosphate + 2189 GDP + 63 tRNA(Val), cytoplasmic + 71 tRNA(Ile), cytoplasmic + 83 tRNA(Leu), cytoplasmic + 13 tRNA(Trp), cytoplasmic + 27 tRNA(Met), cytoplasmic + 13 tRNA(Cys), cytoplasmic + 17 tRNA(His), cytoplasmic + 59 tRNA(Tyr), cytoplasmic + 83 tRNA(Ala), cytoplasmic + 43 tRNA(Asn), cytoplasmic + 35 tRNA(Gln), cytoplasmic + 55 tRNA(Gly), cytoplasmic + 104 tRNA(Lys), cytoplasmic + 53 tRNA(Phe), cytoplasmic + 50 tRNA(Pro), cytoplasmic + 62 tRNA(Ser), cytoplasmic + 55 tRNA(Thr), cytoplasmic + 69 tRNA(Asp), cytoplasmic + KLMA 70017 peptide + 41 s_1583 + 98 s_1591  (cytoplasm)

15565. r_KLMA_70034_peptide_translation
   511 ATP + 1022 H2O + 511 GTP + 15 Val-tRNA(Val) + 15 Ile-tRNA(Ile) + 25 Leu-tRNA(Leu) + 2 Trp-tRNA(Trp) + 3 Met-tRNA(Met) + Cys-tRNA(Cys) + 4 His-tRNA(His) + 9 Tyr-tRNA(Tyr) + 13 Ala-tRNA(Ala) + 9 Asn-tRNA(Asn) + 10 Gln-tRNA(Gln) + 19 Gly-tRNA(Gly) + 21 Lys-tRNA(Lys) + 19 Phe-tRNA(Phe) + 9 Pro-tRNA(Pro) + 14 Ser-tRNA(Ser) + 15 Thr-tRNA(Thr) + 19 Asp-tRNA(Asp) + 12 s_0428 + 21 s_0748 => 1022 H+ + 511 ADP + 1022 phosphate + 511 GDP + 15 tRNA(Val), cytoplasmic + 15 tRNA(Ile), cytoplasmic + 25 tRNA(Leu), cytoplasmic + 2 tRNA(Trp), cytoplasmic + 3 tRNA(Met), cytoplasmic + tRNA(Cys), cytoplasmic + 4 tRNA(His), cytoplasmic + 9 tRNA(Tyr), cytoplasmic + 13 tRNA(Ala), cytoplasmic + 9 tRNA(Asn), cytoplasmic + 10 tRNA(Gln), cytoplasmic + 19 tRNA(Gly), cytoplasmic + 21 tRNA(Lys), cytoplasmic + 19 tRNA(Phe), cytoplasmic + 9 tRNA(Pro), cytoplasmic + 14 tRNA(Ser), cytoplasmic + 15 tRNA(Thr), cytoplasmic + 19 tRNA(Asp), cytoplasmic + KLMA 70034 peptide + 12 s_1583 + 21 s_1591  (cytoplasm)